SRR9220376.asm1 (Gibbons-Lab/2021_microbiome_course_data): Xenobiotic tolerance
Organism: an organism or community that the file does not name
10 reactions and 1 gene.
The model file names no subsystems; reactions are grouped by the subsystem or pathway that their identifiers have in BiGG, VMH, KEGG or MetaCyc, so a group may be only a fragment of its pathway.

1. TNT nitroreductase 4 Hydroxylamino 2 6 dinitrotoluene (TNTR1)
   H+ + 2 Nicotinamide adenine dinucleotide phosphate - reduced + 2 4 6 Trinitrotoluene -> 4 Hydroxylamino 2 6 dinitrotoluene + H2O + 2 Nicotinamide adenine dinucleotide phosphate  (cytosol)
   Genes: k141_8_38

2. 2 4 6 dinitrotoluene meisenheimer dihydrideTNT derived hydroxylamines condensation (TNTHAC1)
   4 Hydroxylamino 2 6 dinitrotoluene + 2 4 6 trinitrotoluene Meisenheimer dihydride complex -> N N bis 3 5 dinitrotolyl amine + H2O + Nitrite  (cytosol)
   Genes: none (spontaneous)

3. N N bis 3 5 dinitrotolyl  amine extrusion pump (DNTAep)
   N N bis 3 5 dinitrotolyl amine [cytosol] + H+ [periplasm] -> N N bis 3 5 dinitrotolyl amine [extracellular space] + H+ [cytosol]

4. TNT nitroreductase 4 Hydroxylamino 2 6 dinitrotoluene (TNTR1x)
   H+ + 2 Nicotinamide adenine dinucleotide - reduced + 2 4 6 Trinitrotoluene -> 4 Hydroxylamino 2 6 dinitrotoluene + H2O + 2 Nicotinamide adenine dinucleotide  (cytosol)
   Genes: k141_8_38

5. TNT nitroreductase 2 Hydroxylamino 4 6 dinitrotoluene (TNTR2)
   H+ + 2 Nicotinamide adenine dinucleotide phosphate - reduced + 2 4 6 Trinitrotoluene -> 2 Hydroxylamino 4 6 dinitrotoluene + H2O + 2 Nicotinamide adenine dinucleotide phosphate  (cytosol)
   Genes: k141_8_38

6. 2 4 6 dinitrotoluene meisenheimer dihydrideTNT derived hydroxylamines condensation (TNTHAC2)
   2 Hydroxylamino 4 6 dinitrotoluene + 2 4 6 trinitrotoluene Meisenheimer dihydride complex -> N 2 methyl 3 5 dinitrophenyl 4 methyl 3 5 dinitroaniline + H2O + Nitrite  (cytosol)
   Genes: none (spontaneous)

7. N  2 methyl 3 5 dinitrophenyl  4 methyl 3 5 dinitroaniline extrusion pump (MDNTHAep)
   N 2 methyl 3 5 dinitrophenyl 4 methyl 3 5 dinitroaniline [cytosol] + H+ [periplasm] -> N 2 methyl 3 5 dinitrophenyl 4 methyl 3 5 dinitroaniline [extracellular space] + H+ [cytosol]

8. TNT nitroreductase 2 Hydroxylamino 4 6 dinitrotoluene (TNTR2x)
   H+ + 2 Nicotinamide adenine dinucleotide - reduced + 2 4 6 Trinitrotoluene -> 2 Hydroxylamino 4 6 dinitrotoluene + H2O + 2 Nicotinamide adenine dinucleotide  (cytosol)
   Genes: k141_8_38

9. TNT nitroreductase Meisenheimer monohydride complex forming (TNTR3)
   H+ + Nicotinamide adenine dinucleotide phosphate - reduced + 2 2 4 6 Trinitrotoluene -> Nicotinamide adenine dinucleotide phosphate + 2 2 4 6 Trinitrotoluene Meisenheimer monohydride complex  (cytosol)
   Genes: k141_8_38

10. TNT nitroreductase Meisenheimer dihydride complex forming (TNTR4)
   H+ + Nicotinamide adenine dinucleotide phosphate - reduced + 2 2 4 6 Trinitrotoluene Meisenheimer monohydride complex -> Nicotinamide adenine dinucleotide phosphate + 2 2 4 6 trinitrotoluene Meisenheimer dihydride complex  (cytosol)
   Genes: k141_8_38